GCA_000010425.1 (dienerlab/2026_strain_course): acrylonitrile degradation I
Organism: an organism or community that the file does not name
8 reactions and 1 gene.

reaction | equation | compartment | EC | gene rule | PMID
rxn00231_c0: Acetamide amidohydrolase | H2O + Acetamide => NH3 + Acetate | cytosol | 3.5.1.4 | AP009256_1_1512 | -
rxn01843_c0: 2-phenylacetamide amidohydrolase | H2O + H+ + 2-Phenylacetamide => NH3 + PACT | cytosol | 3.5.1.4 | AP009256_1_1512 | -
rxn02222_c0: Indole-3-acetamide amidohydrolase | H2O + Indole-3-acetamide => NH3 + Indoleacetate | cytosol | 3.5.1.4 | AP009256_1_1512 | -
rxn02275_c0: 4-Guanidinobutanamide amidohydrolase | H2O + 4-Guanidinobutanamide => NH3 + 4-Guanidinobutanoate | cytosol | 3.5.1.4 | AP009256_1_1512 | -
rxn03839_c0: AMID5 | H2O + Acrylamide => NH3 + Acrylate | cytosol | 3.5.1.4 | AP009256_1_1512 | -
rxn03869_c0: Acylamide aminohydrolase | H2O + Benzamide => NH3 + Benzoate | cytosol | 3.5.1.4 | AP009256_1_1512 | -
rxn06522_c0: Monocarboxylic acid amide amidohydrolase | H2O + Monocarboxylic acid amide => NH3 + Carboxylic acid | cytosol | 3.5.1.4 | AP009256_1_1512 | -
rxn38279_c0: Nicotinamidase | H2O + Nicotinamide => NH3 + Niacin | cytosol | 3.5.1.4 | AP009256_1_1512 | -